Pathway: Metabolic pathways - Mycobacterium avium subsp. paratuberculosis E93 (part 4 of 8)
KEGG pathway mavu01100
Organism: Mycobacterium avium subsp. paratuberculosis E93 (Prokaryotes > Bacteria > Actinomycetota > Mycobacterium)
Derived from the reference map by orthology, which does not show that the pathway is active here.

[GDP-Man biosynthesis, Fru-6P => GDP-Man (module M01000, complete in this genome)]
(2) D-Mannose 6-phosphate <=> D-Mannose 1-phosphate (R01818, EC 5.4.2.8). Catalysed by phosphomannomutase: RE97_01675, manB (RE97_01980).
(3) D-Mannose 1-phosphate <=> GDP-mannose. GTP + D-Mannose 1-phosphate <=> Diphosphate + GDP-mannose (R00885, EC 2.7.7.13). Catalysed by mannose-1-phosphate guanylyltransferase: RE97_01940.

[Cysteine biosynthesis, serine => cysteine (module M00021, complete in this genome)]
(1) L-Serine <=> O-Acetyl-L-serine. L-Serine + Acetyl-CoA <=> O-Acetyl-L-serine + CoA (R00586, EC 2.3.1.30). Catalysed by serine O-acetyltransferase: RE97_08490.
(2) O-Acetyl-L-serine + Hydrogen sulfide <=> L-Cysteine. O-Acetyl-L-serine + Hydrogen sulfide <=> L-Cysteine + Acetate (R00897, EC 2.5.1.47). Catalysed by cysteine synthase: RE97_08495, RE97_17305.

[Cysteine biosynthesis, homocysteine + serine => cysteine (module M00338, complete in this genome)]
(1) L-Serine + L-Homocysteine <=> L-Cystathionine. L-Serine + L-Homocysteine <=> L-Cystathionine + H2O (R01290, EC 4.2.1.22). Catalysed by cystathionine beta-synthase: RE97_14065.
(2) L-Cystathionine <=> L-Cysteine. L-Cystathionine + H2O <=> L-Cysteine + Ammonia + 2-Oxobutanoate (R01001, EC 4.4.1.1). Catalysed by cystathionine gamma-lyase: RE97_03655.

[Phosphate acetyltransferase-acetate kinase pathway, acetyl-CoA => acetate (module M00579, complete in this genome)]
(1) Acetyl-CoA <=> Acetyl phosphate. Acetyl-CoA + Orthophosphate <=> CoA + Acetyl phosphate (R00230, EC 2.3.1.8). Catalysed by phosphate acetyltransferase: RE97_19920.
(2) Acetyl phosphate <=> Acetate. ATP + Acetate <=> ADP + Acetyl phosphate (R00315, EC 2.7.2.1). Catalysed by acetate kinase: RE97_19925.

[GDP-L-Fuc biosynthesis, GDP-Man => GDP-L-Fuc (module M01016, complete in this genome)]
(1) GDP-mannose <=> GDP-4-dehydro-6-deoxy-D-mannose. GDP-mannose <=> GDP-4-dehydro-6-deoxy-D-mannose + H2O (R00888, EC 4.2.1.47). Catalysed by GDPmannose 4,6-dehydratase: RE97_13035.
(2) GDP-4-dehydro-6-deoxy-D-mannose <=> GDP-L-fucose. GDP-L-fucose + NADP+ <=> GDP-4-dehydro-6-deoxy-D-mannose + NADPH + H+ (R05692, EC 1.1.1.271). Catalysed by GDP-L-fucose synthase: RE97_13030.

[UDP-GlcA/GalA biosynthesis, UDP-Glc => UDP-GlcA => UDP-GalA (module M00999, complete in this genome)]
(1) UDP-glucose <=> UDP-glucuronate. UDP-glucose + H2O + 2 NAD+ <=> UDP-glucuronate + 2 NADH + 2 H+ (R00286, EC 1.1.1.22). Catalysed by UDPglucose 6-dehydrogenase: RE97_02575, RE97_19615.
(2) UDP-glucuronate <=> UDP-D-galacturonate (R01385, EC 5.1.3.6). Catalysed by UDP-glucuronate 4-epimerase: RE97_10865, RE97_15530.

[Reductive citrate cycle (Arnon-Buchanan cycle) (module M00173, partly present)]
(1) Acetyl-CoA <=> Pyruvate. Reaction R01196 (RE97_07710, RE97_07715), as in the alternative to steps 1-3 of module M00307.
(2) Pyruvate <=> Phosphoenolpyruvate. ATP + Pyruvate + Orthophosphate <=> AMP + Phosphoenolpyruvate + Diphosphate (R00206, EC 2.7.9.1). Catalysed by pyruvate, orthophosphate dikinase: RE97_05725.
(3) Phosphoenolpyruvate <=> Oxaloacetate. Orthophosphate + Oxaloacetate <=> H2O + Phosphoenolpyruvate + CO2 (R00345, EC 4.1.1.31). Catalysed by phosphoenolpyruvate carboxylase: RE97_13345.
* Alternative to steps 2-3: Pyruvate <=> Oxaloacetate. ATP + Pyruvate + HCO3- <=> ADP + Orthophosphate + Oxaloacetate (R00344, EC 6.4.1.1). Catalysed by pyruvate carboxylase: RE97_17810.
(4) Oxaloacetate <=> (S)-Malate. Reaction R00342 (RE97_06330), as in step 10 of module M00009.
(5) (S)-Malate <=> Fumarate. Reaction R01082 (aspA), as in step 9 of module M00009.
(6) Fumarate <=> Succinate. Reaction R02164 (sdhA, RE97_01610, RE97_00350, RE97_01605, RE97_01620, RE97_01615), as in step 8 of module M00009.
(7) Succinate <=> Succinyl-CoA. Reaction R00405 (RE97_14735, RE97_14740), as in step 7 of module M00009.
(8) Succinyl-CoA <=> 2-Oxoglutarate. Reaction R01197 (RE97_07710, RE97_07715), as in the alternative to steps 4-5 of module M00009.
(9) 2-Oxoglutarate <=> Isocitrate. Reaction R00267 (RE97_01540, RE97_01545), as in step 3 of module M00009.
(10) Isocitrate <=> cis-Aconitate. Reaction R01900 (acnA), as in step 2 of module M00009.
(11) cis-Aconitate <=> Citrate. Reaction R01325 (acnA), as in step 2 of module M00009.
(12) Citrate <=> (3S)-Citryl-CoA. Reaction R01322. No gene is listed for this step.
(13) (3S)-Citryl-CoA <=> Oxaloacetate + Acetyl-CoA. Reaction R00354. No gene is listed for this step.

[Tetrahydrofolate biosynthesis, GTP => THF (module M00126, partly present)]
(1) GTP <=> Formamidopyrimidine nucleoside triphosphate. GTP + H2O <=> Formamidopyrimidine nucleoside triphosphate (R00428, EC 3.5.4.16). Catalysed by GTP cyclohydrolase IA: RE97_16985.
(2) Formamidopyrimidine nucleoside triphosphate <=> 2,5-Diaminopyrimidine nucleoside triphosphate. Formamidopyrimidine nucleoside triphosphate + H2O <=> 2,5-Diaminopyrimidine nucleoside triphosphate + Formate (R05046, EC 3.5.4.16). Catalysed by GTP cyclohydrolase IA: RE97_16985.
(3) 2,5-Diaminopyrimidine nucleoside triphosphate <=> 2,5-Diamino-6-(5'-triphosphoryl-3',4'-trihydroxy-2'-oxopentyl)-amino-4-oxopyrimidine (R05048, EC 3.5.4.16). Catalysed by GTP cyclohydrolase IA: RE97_16985.
(4) 2,5-Diamino-6-(5'-triphosphoryl-3',4'-trihydroxy-2'-oxopentyl)-amino-4-oxopyrimidine <=> 7,8-Dihydroneopterin 3'-triphosphate. 7,8-Dihydroneopterin 3'-triphosphate + H2O <=> 2,5-Diamino-6-(5'-triphosphoryl-3',4'-trihydroxy-2'-oxopentyl)-amino-4-oxopyrimidine (R04639, EC 3.5.4.16). Catalysed by GTP cyclohydrolase IA: RE97_16985.
(5) 7,8-Dihydroneopterin 3'-triphosphate <=> Dihydroneopterin phosphate. Reaction R04638. No gene is listed for this step.
(6) Dihydroneopterin phosphate <=> 7,8-Dihydroneopterin. Reaction R04621. No gene is listed for this step.
(7) 7,8-Dihydroneopterin <=> 6-(Hydroxymethyl)-7,8-dihydropterin. 7,8-Dihydroneopterin <=> Glycolaldehyde + 6-(Hydroxymethyl)-7,8-dihydropterin (R03504, EC 4.1.2.25). Catalysed by 7,8-dihydroneopterin aldolase/epimerase/oxygenase: RE97_16975.
(8) 6-(Hydroxymethyl)-7,8-dihydropterin <=> 6-Hydroxymethyl-7,8-dihydropterin diphosphate. ATP + 6-(Hydroxymethyl)-7,8-dihydropterin <=> AMP + 6-Hydroxymethyl-7,8-dihydropterin diphosphate (R03503, EC 2.7.6.3). Catalysed by 2-amino-4-hydroxy-6-hydroxymethyldihydropteridine diphosphokinase: RE97_16970.
(9) From the product of step 7: 6-(Hydroxymethyl)-7,8-dihydropterin <=> Dihydropteroate. 6-(Hydroxymethyl)-7,8-dihydropterin + 4-Aminobenzoate <=> Dihydropteroate + H2O (R03066, EC 2.5.1.15). Catalysed by dihydropteroate synthase: RE97_06175, RE97_16980.
(10) From the product of step 8: 6-Hydroxymethyl-7,8-dihydropterin diphosphate <=> Dihydropteroate. 6-Hydroxymethyl-7,8-dihydropterin diphosphate + 4-Aminobenzoate <=> Diphosphate + Dihydropteroate (R03067, EC 2.5.1.15). Catalysed by dihydropteroate synthase: RE97_06175, RE97_16980.
(11) Dihydropteroate <=> Dihydrofolate. ATP + Dihydropteroate + L-Glutamate <=> ADP + Orthophosphate + Dihydrofolate (R02237, EC 6.3.2.12, 6.3.2.17). Catalysed by dihydrofolate synthase / folylpolyglutamate synthase: RE97_07740.
(12) Dihydrofolate <=> Tetrahydrofolate. Tetrahydrofolate + NAD+ <=> Dihydrofolate + NADH + H+ (R00936, EC 1.5.1.3). Catalysed by dihydrofolate reductase: RE97_04620. Alternatively: Tetrahydrofolate + NADP+ <=> Dihydrofolate + NADPH + H+ (R00939, EC 1.5.1.3). Catalysed by dihydrofolate reductase: RE97_04620.

[Cobalamin biosynthesis, aerobic, uroporphyrinogen III => precorrin 2 => cobyrinate a,c-diamide (module M00925, partly present)]
(1) Uroporphyrinogen III <=> Precorrin 2. Reaction R03194 (RE97_04370, RE97_20525), as in step 6 of module M00846.
(2) Precorrin 2 <=> Precorrin 3A. S-Adenosyl-L-methionine + Precorrin 2 <=> S-Adenosyl-L-homocysteine + Precorrin 3A + H+ (R03948, EC 2.1.1.130). Catalysed by precorrin-2 C20-methyltransferase / precorrin-3B C17-methyltransferase: RE97_10055.
(3) Precorrin 3A <=> Precorrin 3B. Precorrin 3A + Oxygen + NADH + H+ <=> Precorrin 3B + NAD+ + H2O (R05217, EC 1.14.13.83). Catalysed by precorrin-3B synthase: RE97_10065.
(4) Precorrin 3B <=> Precorrin 4. S-Adenosyl-L-methionine + Precorrin 3B <=> S-Adenosyl-L-homocysteine + Precorrin 4 (R05180, EC 2.1.1.131). Catalysed by precorrin-2 C20-methyltransferase / precorrin-3B C17-methyltransferase: RE97_10055.
(5) Precorrin 4 <=> Precorrin 5. S-Adenosyl-L-methionine + Precorrin 4 <=> S-Adenosyl-L-homocysteine + Precorrin 5 (R05181, EC 2.1.1.133). Catalysed by precorrin-4/cobalt-precorrin-4 C11-methyltransferase: RE97_10035.
(6) Precorrin 5 <=> Precorrin 6X. Precorrin 6X + Acetate + S-Adenosyl-L-homocysteine <=> Precorrin 5 + S-Adenosyl-L-methionine + H2O (R05219, EC 2.1.1.152). Catalysed by precorrin-6A synthase: RE97_14780.
(7) Precorrin 6X <=> Precorrin 6Y. Precorrin 6Y + NADP+ <=> Precorrin 6X + NADPH + H+ (R05150, EC 1.3.1.54). Catalysed by precorrin-6A/cobalt-precorrin-6A reductase: RE97_10040.
(8) Precorrin 6Y <=> Precorrin 8X. 2 S-Adenosyl-L-methionine + Precorrin 6Y <=> 2 S-Adenosyl-L-homocysteine + Precorrin 8X + CO2 (R05149, EC 2.1.1.132). Catalysed by precorrin-6B C5,15-methyltransferase / cobalt-precorrin-6B C5,C15-methyltransferase: RE97_10030.
(9) Precorrin 8X <=> Hydrogenobyrinate (R05177, EC 5.4.99.61). Catalysed by precorrin-8X/cobalt-precorrin-8 methylmutase: RE97_10060.
(10) Hydrogenobyrinate <=> Hydrogenobyrinate a,c diamide. Hydrogenobyrinate + 2 L-Glutamine + 2 ATP + 2 H2O <=> Hydrogenobyrinate a,c diamide + 2 Orthophosphate + 2 L-Glutamate + 2 ADP (R05224, EC 6.3.5.9). Catalysed by cobyrinic acid a,c-diamide synthase: RE97_04365.
(11) Hydrogenobyrinate a,c diamide <=> Cob(II)yrinate a,c diamide. Hydrogenobyrinate a,c diamide + Cobalt ion + ATP + H2O <=> Cob(II)yrinate a,c diamide + Orthophosphate + ADP + H+ (R05227, EC 6.6.1.2). Catalysed by cobaltochelatase CobN: cobN (RE97_10090).

[Riboflavin biosynthesis, plants and bacteria, GTP => riboflavin/FMN/FAD (module M00125, partly present)]
(1) GTP <=> 2,5-Diamino-6-(5-phospho-D-ribosylamino)pyrimidin-4(3H)-one. GTP + 4 H2O <=> Formate + 2,5-Diamino-6-(5-phospho-D-ribosylamino)pyrimidin-4(3H)-one + 2 Orthophosphate (R00425, EC 3.5.4.25). Catalysed by 3,4-dihydroxy 2-butanone 4-phosphate synthase / GTP cyclohydrolase II: RE97_13480.
(2) 2,5-Diamino-6-(5-phospho-D-ribosylamino)pyrimidin-4(3H)-one <=> 5-Amino-6-(5'-phosphoribosylamino)uracil. 2,5-Diamino-6-(5-phospho-D-ribosylamino)pyrimidin-4(3H)-one + H2O <=> 5-Amino-6-(5'-phosphoribosylamino)uracil + Ammonia (R03459, EC 3.5.4.26). Catalysed by diaminohydroxyphosphoribosylaminopyrimidine deaminase / 5-amino-6-(5-phosphoribosylamino)uracil reductase: RE97_13500.
(3) 5-Amino-6-(5'-phosphoribosylamino)uracil <=> 5-Amino-6-(5'-phospho-D-ribitylamino)uracil. 5-Amino-6-(5'-phospho-D-ribitylamino)uracil + NADP+ <=> 5-Amino-6-(5'-phosphoribosylamino)uracil + NADPH + H+ (R03458, EC 1.1.1.193). Catalysed by diaminohydroxyphosphoribosylaminopyrimidine deaminase / 5-amino-6-(5-phosphoribosylamino)uracil reductase: RE97_13500.
(4) 5-Amino-6-(5'-phospho-D-ribitylamino)uracil <=> 5-Amino-6-(1-D-ribitylamino)uracil. Reaction R07280. No gene is listed for this step.
(5) New starting compound: D-Ribulose 5-phosphate <=> L-3,4-Dihydroxybutan-2-one 4-phosphate. D-Ribulose 5-phosphate <=> L-3,4-Dihydroxybutan-2-one 4-phosphate + Formate (R07281, EC 4.1.99.12). Catalysed by 3,4-dihydroxy 2-butanone 4-phosphate synthase / GTP cyclohydrolase II: RE97_13480.
(6) 5-Amino-6-(1-D-ribitylamino)uracil + L-3,4-Dihydroxybutan-2-one 4-phosphate <=> 6,7-Dimethyl-8-(D-ribityl)lumazine. 5-Amino-6-(1-D-ribitylamino)uracil + L-3,4-Dihydroxybutan-2-one 4-phosphate <=> 6,7-Dimethyl-8-(D-ribityl)lumazine + 2 H2O + Orthophosphate (R04457, EC 2.5.1.78). Catalysed by 6,7-dimethyl-8-ribityllumazine synthase: RE97_13475.
(7) 6,7-Dimethyl-8-(D-ribityl)lumazine <=> Riboflavin. 2 6,7-Dimethyl-8-(D-ribityl)lumazine <=> Riboflavin + 5-Amino-6-(1-D-ribitylamino)uracil (R00066, EC 2.5.1.9). Catalysed by riboflavin synthase: RE97_13485.
(8) Riboflavin <=> FMN. ATP + Riboflavin <=> ADP + FMN (R00549, EC 2.7.1.26). Catalysed by riboflavin kinase / FMN adenylyltransferase: RE97_04490.
(9) FMN <=> FAD. ATP + FMN <=> Diphosphate + FAD (R00161, EC 2.7.7.2). Catalysed by riboflavin kinase / FMN adenylyltransferase: RE97_04490.

[Leucine degradation, leucine => acetoacetate + acetyl-CoA (module M00036, partly present)]
(1) L-Leucine <=> 4-Methyl-2-oxopentanoate. L-Leucine + 2-Oxoglutarate <=> 4-Methyl-2-oxopentanoate + L-Glutamate (R01090, EC 2.6.1.42). Catalysed by branched-chain amino acid aminotransferase: RE97_09385.
(2) 4-Methyl-2-oxopentanoate + Enzyme N6-(lipoyl)lysine => [Dihydrolipoyllysine-residue (2-methylpropanoyl)transferase] S-(3-methylbutanoyl)dihydrolipoyllysine. 4-Methyl-2-oxopentanoate + Thiamin diphosphate <=> 3-Methyl-1-hydroxybutyl-ThPP + CO2 (R07601, EC 1.2.4.4). Catalysed by 2-oxoisovalerate dehydrogenase E1 component subunit alpha: RE97_07525; 2-oxoisovalerate dehydrogenase E1 component subunit beta: RE97_07530. Then: 3-Methyl-1-hydroxybutyl-ThPP + Enzyme N6-(lipoyl)lysine <=> [Dihydrolipoyllysine-residue (2-methylpropanoyl)transferase] S-(3-methylbutanoyl)dihydrolipoyllysine + Thiamin diphosphate (R07602, EC 1.2.4.4). Catalysed by 2-oxoisovalerate dehydrogenase E1 component subunit alpha: RE97_07525; 2-oxoisovalerate dehydrogenase E1 component subunit beta: RE97_07530.
(3) [Dihydrolipoyllysine-residue (2-methylpropanoyl)transferase] S-(3-methylbutanoyl)dihydrolipoyllysine <=> 3-Methylbutanoyl-CoA + Enzyme N6-(dihydrolipoyl)lysine. 3-Methylbutanoyl-CoA + Enzyme N6-(dihydrolipoyl)lysine <=> CoA + [Dihydrolipoyllysine-residue (2-methylpropanoyl)transferase] S-(3-methylbutanoyl)dihydrolipoyllysine (R04097, EC 2.3.1.168). Catalysed by 2-oxoisovalerate dehydrogenase E2 component (dihydrolipoyl transacylase): RE97_07535.
(4) Enzyme N6-(dihydrolipoyl)lysine <=> Enzyme N6-(lipoyl)lysine. Reaction R07618 (RE97_20280), as in step 6 of module M00009.
(5) From the product of step 3: 3-Methylbutanoyl-CoA <=> 3-Methylcrotonyl-CoA. 3-Methylbutanoyl-CoA + FAD <=> 3-Methylcrotonyl-CoA + FADH2 (R04095, EC 1.3.8.7). Catalysed by acyl-CoA dehydrogenase: RE97_00490, RE97_00965, RE97_01120, RE97_02900, RE97_02935, RE97_03300, RE97_10570, RE97_14655, RE97_15590, RE97_17950, RE97_18535, RE97_19120.
(6) 3-Methylcrotonyl-CoA <=> 3-Methylglutaconyl-CoA. ATP + 3-Methylcrotonyl-CoA + HCO3- <=> ADP + Orthophosphate + 3-Methylglutaconyl-CoA (R04138, EC 6.4.1.4). Catalysed by 3-methylcrotonyl-CoA carboxylase alpha subunit: RE97_07505; 3-methylcrotonyl-CoA carboxylase beta subunit: RE97_07500.
(7) 3-Methylglutaconyl-CoA <=> (S)-3-Hydroxy-3-methylglutaryl-CoA. Reaction R02085. No gene is listed for this step.
(8) (S)-3-Hydroxy-3-methylglutaryl-CoA <=> Acetoacetate. (S)-3-Hydroxy-3-methylglutaryl-CoA <=> Acetyl-CoA + Acetoacetate (R01360, EC 4.1.3.4). Catalysed by hydroxymethylglutaryl-CoA lyase: RE97_02910.

[Menaquinone biosynthesis, chorismate (+ polyprenyl-PP) => menaquinol (module M00116, partly present)]
(1) Chorismate <=> Isochorismate (R01717, EC 5.4.4.2). Catalysed by isochorismate synthase: RE97_02260.
(2) Isochorismate <=> 2-Succinyl-5-enolpyruvyl-6-hydroxy-3-cyclohexene-1-carboxylate. Isochorismate + 2-Oxoglutarate <=> 2-Succinyl-5-enolpyruvyl-6-hydroxy-3-cyclohexene-1-carboxylate + CO2 (R08165, EC 2.2.1.9). Catalysed by 2-succinyl-5-enolpyruvyl-6-hydroxy-3-cyclohexene-1-carboxylate synthase: RE97_20760.
(3) 2-Succinyl-5-enolpyruvyl-6-hydroxy-3-cyclohexene-1-carboxylate <=> (1R,6R)-6-Hydroxy-2-succinylcyclohexa-2,4-diene-1-carboxylate. Reaction R08166. No gene is listed for this step.
(4) (1R,6R)-6-Hydroxy-2-succinylcyclohexa-2,4-diene-1-carboxylate <=> 2-Succinylbenzoate. 2-Succinylbenzoate + H2O <=> (1R,6R)-6-Hydroxy-2-succinylcyclohexa-2,4-diene-1-carboxylate (R04031, EC 4.2.1.113). Catalysed by o-succinylbenzoate synthase: RE97_20750.
(5) 2-Succinylbenzoate <=> 2-Succinylbenzoyl-CoA. ATP + 2-Succinylbenzoate + CoA <=> AMP + Diphosphate + 2-Succinylbenzoyl-CoA (R04030, EC 6.2.1.26). Catalysed by o-succinylbenzoate---CoA ligase: RE97_20690.
(6) 2-Succinylbenzoyl-CoA <=> 1,4-Dihydroxy-2-naphthoyl-CoA. 2-Succinylbenzoyl-CoA <=> 1,4-Dihydroxy-2-naphthoyl-CoA + H2O (R07263, EC 4.1.3.36). Catalysed by naphthoate synthase: RE97_20720.
(7) 1,4-Dihydroxy-2-naphthoyl-CoA <=> 1,4-Dihydroxy-2-naphthoate. 1,4-Dihydroxy-2-naphthoyl-CoA + H2O <=> 1,4-Dihydroxy-2-naphthoate + CoA (R07262, EC 3.1.2.28). Catalysed by 1,4-dihydroxy-2-naphthoyl-CoA hydrolase: RE97_11345.
(8) 1,4-Dihydroxy-2-naphthoate + all-trans-Polyprenyl diphosphate <=> Demethylmenaquinol. all-trans-Polyprenyl diphosphate + 1,4-Dihydroxy-2-naphthoate <=> Demethylmenaquinol + Diphosphate + CO2 (R10757, EC 2.5.1.74). Catalysed by 1,4-dihydroxy-2-naphthoate polyprenyltransferase: RE97_20650.
(9) Demethylmenaquinol <=> Menaquinol. Demethylmenaquinol + S-Adenosyl-L-methionine <=> Menaquinol + S-Adenosyl-L-homocysteine (R09736, EC 2.1.1.163). Catalysed by demethylmenaquinone methyltransferase / 2-methoxy-6-polyprenyl-1,4-benzoquinol methylase: RE97_20775.

[Heme biosynthesis, plants and bacteria, glutamate => heme (module M00121, partly present)]
(1) L-Glutamate <=> L-Glutamyl-tRNA(Glu). tRNA(Glu) + L-Glutamate + ATP <=> L-Glutamyl-tRNA(Glu) + Diphosphate + AMP (R05578, EC 6.1.1.17). Catalysed by glutamyl-tRNA synthetase: RE97_03775.
(2) L-Glutamyl-tRNA(Glu) <=> (S)-4-Amino-5-oxopentanoate. Reaction R04109 (RE97_20515), as in step 1 of module M00846.
(3) (S)-4-Amino-5-oxopentanoate <=> 5-Aminolevulinate. Reaction R02272 (RE97_20605), as in step 2 of module M00846.
(4) 5-Aminolevulinate <=> Porphobilinogen. Reaction R00036 (RE97_20530), as in step 3 of module M00846.
(5) Porphobilinogen <=> Hydroxymethylbilane. Reaction R00084 (RE97_20520), as in step 4 of module M00846.
(6) Hydroxymethylbilane <=> Uroporphyrinogen III. Reaction R03165 (RE97_00305, RE97_20525), as in step 5 of module M00846.
(7) Uroporphyrinogen III <=> Coproporphyrinogen III. Uroporphyrinogen III <=> Coproporphyrinogen III + 4 CO2 (R03197, EC 4.1.1.37). Catalysed by uroporphyrinogen decarboxylase: RE97_04980.
(8) Coproporphyrinogen III <=> Protoporphyrinogen IX. Reaction R03220 or R06895. No gene is listed for this step.
(9) Protoporphyrinogen IX <=> Protoporphyrin. Reaction R03222 or R09489 or R12605. No gene is listed for this step.
(10) Protoporphyrin <=> Heme. Protoporphyrin + Fe2+ <=> Heme + 2 H+ (R00310, EC 4.98.1.1). Catalysed by protoporphyrin/coproporphyrin ferrochelatase: RE97_13130.

[Cobalamin biosynthesis, cobyrinate a,c-diamide => cobalamin (module M00122, partly present)]
(1) Cob(II)yrinate a,c diamide <=> Adenosyl cobyrinate a,c diamide. 2 ATP + 2 Cob(II)yrinate a,c diamide + [Reduced NADPH---hemoprotein reductase] <=> 2 Triphosphate + 2 Adenosyl cobyrinate a,c diamide + [Oxidized NADPH---hemoprotein reductase] (R12184, EC 2.5.1.17). Catalysed by cob(I)alamin adenosyltransferase: RE97_06795; cob(I)alamin adenosyltransferase: RE97_04360.
(2) Adenosyl cobyrinate a,c diamide <=> Adenosyl cobyrinate hexaamide. Adenosyl cobyrinate a,c diamide + 4 L-Glutamine + 4 ATP + 4 H2O <=> Adenosyl cobyrinate hexaamide + 4 L-Glutamate + 4 Orthophosphate + 4 ADP (R05225, EC 6.3.5.10). Catalysed by adenosylcobyric acid synthase: RE97_04285.
(3) Adenosyl cobyrinate hexaamide <=> Adenosyl cobinamide. Reaction R07302. No gene is listed for this step.
(4) Adenosyl cobinamide <=> Adenosyl cobinamide phosphate. Adenosyl cobinamide + ATP <=> Adenosyl cobinamide phosphate + ADP (R05221, EC 2.7.1.156). Catalysed by adenosylcobinamide kinase / adenosylcobinamide-phosphate guanylyltransferase: RE97_09400. Alternatively: Adenosyl cobinamide + GTP <=> Adenosyl cobinamide phosphate + GDP (R06558, EC 2.7.1.156). Catalysed by adenosylcobinamide kinase / adenosylcobinamide-phosphate guanylyltransferase: RE97_09400.
(5) Adenosyl cobinamide phosphate <=> Adenosine-GDP-cobinamide. Adenosyl cobinamide phosphate + GTP <=> Adenosine-GDP-cobinamide + Diphosphate (R05222, EC 2.7.7.62). Catalysed by adenosylcobinamide kinase / adenosylcobinamide-phosphate guanylyltransferase: RE97_09400.
(6) New starting compound: Dimethylbenzimidazole <=> N1-(5-Phospho-alpha-D-ribosyl)-5,6-dimethylbenzimidazole. Nicotinate D-ribonucleotide + Dimethylbenzimidazole <=> Nicotinate + N1-(5-Phospho-alpha-D-ribosyl)-5,6-dimethylbenzimidazole + H+ (R04148, EC 2.4.2.21). Catalysed by nicotinate-nucleotide--dimethylbenzimidazole phosphoribosyltransferase: RE97_09395.
(7) N1-(5-Phospho-alpha-D-ribosyl)-5,6-dimethylbenzimidazole <=> alpha-Ribazole. N1-(5-Phospho-alpha-D-ribosyl)-5,6-dimethylbenzimidazole + H2O <=> alpha-Ribazole + Orthophosphate (R04594, EC 3.1.3.73). Catalysed by ribonuclease H / adenosylcobalamin/alpha-ribazole phosphatase: RE97_09230.
(8) Adenosine-GDP-cobinamide + alpha-Ribazole <=> Cobamide coenzyme. Cobamide coenzyme + GMP <=> Adenosine-GDP-cobinamide + alpha-Ribazole (R05223, EC 2.7.8.26). Catalysed by adenosylcobinamide-GDP ribazoletransferase: RE97_09390.

[C5 isoprenoid biosynthesis, non-mevalonate pathway (module M00096, partly present)]
(1) D-Glyceraldehyde 3-phosphate + Pyruvate <=> 1-Deoxy-D-xylulose 5-phosphate. Pyruvate + D-Glyceraldehyde 3-phosphate <=> 1-Deoxy-D-xylulose 5-phosphate + CO2 (R05636, EC 2.2.1.7). Catalysed by 1-deoxy-D-xylulose-5-phosphate synthase: RE97_04960.
(2) 1-Deoxy-D-xylulose 5-phosphate <=> 2-C-Methyl-D-erythritol 4-phosphate. 2-C-Methyl-D-erythritol 4-phosphate + NADP+ <=> 1-Deoxy-D-xylulose 5-phosphate + NADPH + H+ (R05688, EC 1.1.1.267). Catalysed by 1-deoxy-D-xylulose-5-phosphate reductoisomerase: RE97_04250.
(3) 2-C-Methyl-D-erythritol 4-phosphate <=> 4-(Cytidine 5'-diphospho)-2-C-methyl-D-erythritol. 2-C-Methyl-D-erythritol 4-phosphate + CTP <=> 4-(Cytidine 5'-diphospho)-2-C-methyl-D-erythritol + Diphosphate (R05633, EC 2.7.7.60). Catalysed by 2-C-methyl-D-erythritol 4-phosphate cytidylyltransferase: RE97_16850.
(4) 4-(Cytidine 5'-diphospho)-2-C-methyl-D-erythritol <=> 2-Phospho-4-(cytidine 5'-diphospho)-2-C-methyl-D-erythritol. Reaction R05634. No gene is listed for this step.
(5) 2-Phospho-4-(cytidine 5'-diphospho)-2-C-methyl-D-erythritol <=> 2-C-Methyl-D-erythritol 2,4-cyclodiphosphate. 2-Phospho-4-(cytidine 5'-diphospho)-2-C-methyl-D-erythritol <=> 2-C-Methyl-D-erythritol 2,4-cyclodiphosphate + CMP (R05637, EC 4.6.1.12). Catalysed by 2-C-methyl-D-erythritol 2,4-cyclodiphosphate synthase: RE97_16845.
(6) 2-C-Methyl-D-erythritol 2,4-cyclodiphosphate <=> 1-Hydroxy-2-methyl-2-butenyl 4-diphosphate. 2-C-Methyl-D-erythritol 2,4-cyclodiphosphate + 2 Reduced ferredoxin <=> 1-Hydroxy-2-methyl-2-butenyl 4-diphosphate + H2O + 2 Oxidized ferredoxin (R08689, EC 1.17.7.1). Catalysed by (E)-4-hydroxy-3-methylbut-2-enyl-diphosphate synthase: RE97_04260. Alternatively: 1-Hydroxy-2-methyl-2-butenyl 4-diphosphate + H2O + Oxidized flavodoxin <=> 2-C-Methyl-D-erythritol 2,4-cyclodiphosphate + Reduced flavodoxin (R10859, EC 1.17.7.3). Catalysed by (E)-4-hydroxy-3-methylbut-2-enyl-diphosphate synthase: RE97_04260.
(7) 1-Hydroxy-2-methyl-2-butenyl 4-diphosphate <=> Isopentenyl diphosphate. 1-Hydroxy-2-methyl-2-butenyl 4-diphosphate + 2 Reduced ferredoxin + 2 H+ <=> Isopentenyl diphosphate + 2 Oxidized ferredoxin + H2O (R05884, EC 1.17.7.4). Catalysed by 4-hydroxy-3-methylbut-2-en-1-yl diphosphate reductase: RE97_05620.
(8) Isopentenyl diphosphate <=> Dimethylallyl diphosphate (R01123, EC 5.3.3.2). Catalysed by isopentenyl-diphosphate Delta-isomerase: RE97_03520.

[Heme biosynthesis, bacteria, glutamyl-tRNA => coproporphyrin III => heme (module M00926, partly present)]
(1) L-Glutamyl-tRNA(Glu) <=> (S)-4-Amino-5-oxopentanoate. Reaction R04109 (RE97_20515), as in step 1 of module M00846.
(2) (S)-4-Amino-5-oxopentanoate <=> 5-Aminolevulinate. Reaction R02272 (RE97_20605), as in step 2 of module M00846.
(3) 5-Aminolevulinate <=> Porphobilinogen. Reaction R00036 (RE97_20530), as in step 3 of module M00846.
(4) Porphobilinogen <=> Hydroxymethylbilane. Reaction R00084 (RE97_20520), as in step 4 of module M00846.
(5) Hydroxymethylbilane <=> Uroporphyrinogen III. Reaction R03165 (RE97_00305, RE97_20525), as in step 5 of module M00846.
(6) Uroporphyrinogen III <=> Coproporphyrinogen III. Reaction R03197 (RE97_04980), as in step 7 of module M00121.
(7) Coproporphyrinogen III <=> Coproporphyrin III. Reaction R04178. No gene is listed for this step.
(8) Coproporphyrin III <=> Fe-coproporphyrin III. Fe-coproporphyrin III + 2 H+ <=> Coproporphyrin III + Fe2+ (R11329, EC 4.99.1.9). Catalysed by protoporphyrin/coproporphyrin ferrochelatase: RE97_13130.
(9) Fe-coproporphyrin III <=> Heme. Fe-coproporphyrin III + 2 Hydrogen peroxide <=> Heme + 2 CO2 + 4 H2O (R11522, EC 1.3.98.5). Catalysed by hydrogen peroxide-dependent heme synthase: RE97_04990.

[Thiamine biosynthesis, prokaryotes, AIR (+ DXP/glycine) => TMP/TPP (module M00895, partly present)]
(1) Sulfur-carrier protein <=> Adenylyl-[sulfur-carrier protein]. Reaction R07459. No gene is listed for this step.
(2) Adenylyl-[sulfur-carrier protein] <=> Thiocarboxy-[sulfur-carrier protein]. [Enzyme]-S-sulfanylcysteine + Adenylyl-[sulfur-carrier protein] + Reduced acceptor <=> AMP + Thiocarboxy-[sulfur-carrier protein] + [Enzyme]-cysteine + Acceptor (R07461, EC 2.8.1.4). Catalysed by tRNA uracil 4-sulfurtransferase: RE97_10645.
(3) New starting compound: Glycine <=> Iminoglycine. Glycine + Oxygen <=> Iminoglycine + Hydrogen peroxide (R07463, EC 1.4.3.19). Catalysed by glycine oxidase: RE97_19985.
(4) 1-Deoxy-D-xylulose 5-phosphate + Iminoglycine + Thiocarboxy-[sulfur-carrier protein] <=> 2-[(2R,5Z)-2-Carboxy-4-methylthiazol-5(2H)-ylidene]ethyl phosphate. 1-Deoxy-D-xylulose 5-phosphate + Iminoglycine + Thiocarboxy-[sulfur-carrier protein] <=> 2-[(2R,5Z)-2-Carboxy-4-methylthiazol-5(2H)-ylidene]ethyl phosphate + Sulfur-carrier protein + 2 H2O (R10247, EC 2.8.1.10). Catalysed by thiazole synthase: thiG (RE97_19995).
(5) 2-[(2R,5Z)-2-Carboxy-4-methylthiazol-5(2H)-ylidene]ethyl phosphate <=> 2-(2-Carboxy-4-methylthiazol-5-yl)ethyl phosphate. Reaction R09977. No gene is listed for this step.
(6) New starting compound: Aminoimidazole ribotide <=> 4-Amino-2-methyl-5-(phosphooxymethyl)pyrimidine. Aminoimidazole ribotide + S-Adenosyl-L-methionine <=> 4-Amino-2-methyl-5-(phosphooxymethyl)pyrimidine + 5'-Deoxyadenosine + L-Methionine + Formate + CO (R03472, EC 4.1.99.17). Catalysed by phosphomethylpyrimidine synthase: RE97_20060.
(7) 4-Amino-2-methyl-5-(phosphooxymethyl)pyrimidine <=> 4-Amino-5-hydroxymethyl-2-methylpyrimidine diphosphate. ATP + 4-Amino-2-methyl-5-(phosphooxymethyl)pyrimidine <=> ADP + 4-Amino-5-hydroxymethyl-2-methylpyrimidine diphosphate (R04509, EC 2.7.4.7). Catalysed by hydroxymethylpyrimidine/phosphomethylpyrimidine kinase: RE97_20055.
(8) 4-Amino-5-hydroxymethyl-2-methylpyrimidine diphosphate + 2-(2-Carboxy-4-methylthiazol-5-yl)ethyl phosphate <=> Thiamin monophosphate. 4-Amino-5-hydroxymethyl-2-methylpyrimidine diphosphate + 2-(2-Carboxy-4-methylthiazol-5-yl)ethyl phosphate <=> Thiamin monophosphate + Diphosphate + CO2 (R10712, EC 2.5.1.3). Catalysed by thiamine-phosphate pyrophosphorylase: RE97_19980.
(9) Thiamin monophosphate <=> Thiamin diphosphate. ATP + Thiamin monophosphate <=> ADP + Thiamin diphosphate (R00617, EC 2.7.4.16). Catalysed by thiamine-monophosphate kinase: RE97_03845.

[Shikimate pathway, phosphoenolpyruvate + erythrose-4P => chorismate (module M00022, partly present)]
(1) Phosphoenolpyruvate + D-Erythrose 4-phosphate <=> 2-Dehydro-3-deoxy-D-arabino-heptonate 7-phosphate. Phosphoenolpyruvate + D-Erythrose 4-phosphate + H2O <=> 2-Dehydro-3-deoxy-D-arabino-heptonate 7-phosphate + Orthophosphate (R01826, EC 2.5.1.54). Catalysed by 3-deoxy-7-phosphoheptulonate synthase: RE97_09545.
(2) 2-Dehydro-3-deoxy-D-arabino-heptonate 7-phosphate <=> 3-Dehydroquinate. 2-Dehydro-3-deoxy-D-arabino-heptonate 7-phosphate <=> 3-Dehydroquinate + Orthophosphate (R03083, EC 4.2.3.4). Catalysed by 3-dehydroquinate synthase: RE97_13715.
(3) 3-Dehydroquinate <=> 3-Dehydroshikimate. 3-Dehydroquinate <=> 3-Dehydroshikimate + H2O (R03084, EC 4.2.1.10). Catalysed by 3-dehydroquinate dehydratase II: RE97_13710.
(4) 3-Dehydroshikimate <=> Shikimate. Reaction R02413. No gene is listed for this step.
(5) Shikimate <=> Shikimate 3-phosphate. ATP + Shikimate <=> ADP + Shikimate 3-phosphate (R02412, EC 2.7.1.71). Catalysed by shikimate kinase: RE97_13720.
(6) Shikimate 3-phosphate <=> 5-O-(1-Carboxyvinyl)-3-phosphoshikimate. Phosphoenolpyruvate + Shikimate 3-phosphate <=> Orthophosphate + 5-O-(1-Carboxyvinyl)-3-phosphoshikimate (R03460, EC 2.5.1.19). Catalysed by 3-phosphoshikimate 1-carboxyvinyltransferase: RE97_02165.
(7) 5-O-(1-Carboxyvinyl)-3-phosphoshikimate <=> Chorismate. 5-O-(1-Carboxyvinyl)-3-phosphoshikimate <=> Chorismate + Orthophosphate (R01714, EC 4.2.3.5). Catalysed by chorismate synthase: RE97_13725.

[F420 biosynthesis, archaea (module M00378, partly present)]
(1) 5-Amino-6-(1-D-ribitylamino)uracil <=> 5-Amino-5-(4-hydroxybenzyl)-6-(D-ribitylimino)-5,6-dihydrouracil. 5-Amino-6-(1-D-ribitylamino)uracil + L-Tyrosine + S-Adenosyl-L-methionine <=> 5-Amino-5-(4-hydroxybenzyl)-6-(D-ribitylimino)-5,6-dihydrouracil + Iminoglycine + L-Methionine + 5'-Deoxyadenosine (R12161, EC 2.5.1.147). Catalysed by FO synthase: fbiC (RE97_05975).
(2) 5-Amino-5-(4-hydroxybenzyl)-6-(D-ribitylimino)-5,6-dihydrouracil <=> 7,8-Didemethyl-8-hydroxy-5-deazariboflavin. 5-Amino-5-(4-hydroxybenzyl)-6-(D-ribitylimino)-5,6-dihydrouracil + S-Adenosyl-L-methionine <=> 7,8-Didemethyl-8-hydroxy-5-deazariboflavin + Ammonia + L-Methionine + 5'-Deoxyadenosine (R12162, EC 4.3.1.32). Catalysed by FO synthase: fbiC.
(3) New starting compound: (2S)-2-Phospholactate <=> (2S)-Lactyl-2-diphospho-5'-guanosine. (2S)-2-Phospholactate + GTP <=> (2S)-Lactyl-2-diphospho-5'-guanosine + Diphosphate (R09397, EC 2.7.7.68). Catalysed by 2-phospho-L-lactate/phosphoenolpyruvate guanylyltransferase: RE97_03825.
(4) (2S)-Lactyl-2-diphospho-5'-guanosine + 7,8-Didemethyl-8-hydroxy-5-deazariboflavin <=> Coenzyme F420-0. 7,8-Didemethyl-8-hydroxy-5-deazariboflavin + (2S)-Lactyl-2-diphospho-5'-guanosine <=> Coenzyme F420-0 + GMP (R09398, EC 2.7.8.28). Catalysed by LPPG:FO 2-phospho-L-lactate transferase: RE97_01960.
(5) Coenzyme F420-0 <=> Coenzyme F420-1. Coenzyme F420-0 + GTP + L-Glutamate <=> Coenzyme F420-1 + GDP + Orthophosphate (R09399, EC 6.3.2.31). Catalysed by dehydro coenzyme F420 reductase / coenzyme F420-0:L-glutamate ligase / coenzyme F420-1:gamma-L-glutamate ligase: RE97_01955.
(6) Coenzyme F420-1 <=> Coenzyme F420. Coenzyme F420-1 + GTP + L-Glutamate <=> Coenzyme F420 + GDP + Orthophosphate (R09400, EC 6.3.2.34). Catalysed by dehydro coenzyme F420 reductase / coenzyme F420-0:L-glutamate ligase / coenzyme F420-1:gamma-L-glutamate ligase: RE97_01955.

[Tryptophan biosynthesis, chorismate => tryptophan (module M00023, partly present)]
(1) Chorismate <=> Anthranilate. Chorismate + Ammonia <=> Anthranilate + Pyruvate + H2O (R00985, EC 4.1.3.27). Catalysed by anthranilate synthase component I: RE97_12675. Alternatively: Chorismate + L-Glutamine <=> Anthranilate + Pyruvate + L-Glutamate (R00986, EC 4.1.3.27). Catalysed by anthranilate synthase component I: RE97_12675.
(2) Anthranilate <=> N-(5-Phospho-D-ribosyl)anthranilate. Reaction R01073. No gene is listed for this step.
(3) N-(5-Phospho-D-ribosyl)anthranilate <=> 1-(2-Carboxyphenylamino)-1-deoxy-D-ribulose 5-phosphate (R03509, EC 5.3.1.24). Catalysed by phosphoribosyl isomerase A: RE97_12705.
(4) 1-(2-Carboxyphenylamino)-1-deoxy-D-ribulose 5-phosphate <=> Indoleglycerol phosphate. 1-(2-Carboxyphenylamino)-1-deoxy-D-ribulose 5-phosphate <=> Indoleglycerol phosphate + CO2 + H2O (R03508, EC 4.1.1.48). Catalysed by indole-3-glycerol phosphate synthase: RE97_12665.
